One subsystem of Path2Models BMID000000142109, a genome-scale metabolic model of Bordetella pertussis (strain ATCC 9797 / DSM 5571 / NCTC 10739 / 18323): 23 reactions and 28 genes.
The model assigns no subsystems; reactions are grouped by the KEGG pathway of their KEGG reaction, so a group may be only a fragment of its pathway. Arrows are two-way because the pipeline did not curate directions.

1. 10-Formyltetrahydrofolate:L-methionyl-tRNA N-formyltransferase, EC 2.1.2.9
   (6S)-5,6,7,8-tetrahydrofolate + N-formylmethionyl-tRNA(fMet) <-> 10-formyltetrahydrofolate(2-) + Met-tRNA(Met)  (intracellular)
   Genes: BN118_3513

2. L-Methionine:tRNAMet ligase (AMP-forming), EC 6.1.1.10
   H(+) + diphosphate(3-) + AMP + Met-tRNA(Met) <-> ATP + L-methionine zwitterion + tRNA(Met)  (intracellular)
   Genes: BN118_3721

3. L-Cysteine:tRNA(Cys) ligase (AMP-forming), EC 6.1.1.16
   H(+) + ATP + L-cysteine zwitterion + tRNA(Cys) <-> diphosphate(3-) + AMP + L-cysteinyl-tRNA(Cys)  (intracellular)
   Genes: BN118_0907

4. L-glutamate:tRNA(Glu) ligase (AMP-forming), EC 6.1.1.17, 6.1.1.24
   ATP + L-glutamate + tRNA(Glu) <-> diphosphate(3-) + AMP + L-glutamyl-tRNA(Glu)  (intracellular)
   Genes: BN118_2831

5. Glu-tRNA(Gln):L-glutamine amido-ligase(ADP-forming), EC 6.3.5.7
   H2O + ATP + L-glutamine zwitterion + L-glutamyl-tRNA(Glu) <-> 2 H(+) + ADP + L-glutamate + Gln-tRNA(Gln) + phosphate  (intracellular)
   Genes: BN118_0147 or BN118_0204 or BN118_0205 or BN118_0206 or BN118_0481 or BN118_1871

6. L-Glutamine:tRNA(Gln) ligase (AMP-forming), EC 6.1.1.18
   H(+) + diphosphate(3-) + AMP + Gln-tRNA(Gln) <-> ATP + L-glutamine zwitterion + tRNA(Gln)  (intracellular)
   Genes: BN118_3660

7. Asp-tRNA(Asn):L-glutamine amido-ligase (ADP-forming), EC 6.3.5.6
   H2O + ATP + L-glutamine zwitterion + L-aspartyl-tRNA(Asn) <-> 2 H(+) + ADP + L-glutamate + Asn-tRNA(Asn) + phosphate  (intracellular)
   Genes: BN118_0147 or BN118_0204 or BN118_0205 or BN118_0206 or BN118_0481 or BN118_1871

8. L-Isoleucine:tRNA(Ile) ligase (AMP-forming), EC 6.1.1.5
   H(+) + diphosphate(3-) + AMP + L-isoleucyl-tRNA(Ile) <-> L-isoleucine zwitterion + ATP + tRNA(Ile)  (intracellular)
   Genes: BN118_1615

9. L-Histidine:tRNA(His) ligase (AMP-forming), EC 6.1.1.21
   H(+) + diphosphate(3-) + AMP + L-histidyl-tRNA(His) <-> L-histidine zwitterion + ATP + tRNA(His)  (intracellular)
   Genes: BN118_1736

10. L-Phenylalanine:tRNA(Ala) ligase (AMP-forming), EC 6.1.1.20
   H(+) + diphosphate(3-) + AMP + L-phenylalanyl-tRNA(Phe) <-> ATP + tRNA(Phe) + L-phenylalanine  (intracellular)
   Genes: BN118_2388 or BN118_2389

11. L-Arginine:tRNA(Arg) ligase (AMP-forming), EC 6.1.1.19
   2 H(+) + diphosphate(3-) + AMP + Arg-tRNA(Arg) <-> ATP + L-argininium(1+) + tRNA(Arg)  (intracellular)
   Genes: BN118_3246

12. glycine:tRNA(Gly) ligase (AMP-forming), EC 6.1.1.14
   H(+) + diphosphate(3-) + AMP + glycyl-tRNA(Gly) <-> glycine + ATP + tRNA(Gly)  (intracellular)
   Genes: BN118_0057 or BN118_0058

13. L-Aspartate:tRNA(Asp) ligase (AMP-forming), EC 6.1.1.12, 6.1.1.23
   ATP + L-aspartate(1-) + tRNA(Asp) <-> diphosphate(3-) + AMP + L-aspartyl-tRNA(Asn)  (intracellular)
   Genes: BN118_0452

14. L-Serine:tRNA(Ser) ligase (AMP-forming), EC 6.1.1.11
   H(+) + diphosphate(3-) + AMP + L-seryl-tRNA(Ser) <-> ATP + L-serine + tRNA(Ser)  (intracellular)
   Genes: BN118_2556

15. L-serine:tRNASec ligase (AMP-forming), EC 6.1.1.11
   H(+) + ATP + L-serine + tRNA(Sec) <-> diphosphate(3-) + AMP + L-seryl-tRNA(Sec)  (intracellular)
   Genes: BN118_2556

16. L-Valine:tRNAVal ligase (AMP-forming), EC 6.1.1.9
   H(+) + diphosphate(3-) + AMP + L-valyl-tRNA(Val) <-> L-valine zwitterion + ATP + tRNA(Val)  (intracellular)
   Genes: BN118_1741

17. L-Alanine:tRNA(Ala) ligase (AMP-forming), EC 6.1.1.7
   H(+) + diphosphate(3-) + AMP + Ala-tRNA(Ala) <-> ATP + L-alanine zwitterion + tRNA(Ala)  (intracellular)
   Genes: BN118_1698

18. L-Lysine:tRNALys ligase (AMP-forming), EC 6.1.1.6
   H(+) + ATP + L-lysinium(1+) + MNXM95609 <-> diphosphate(3-) + AMP + L-lysyl-tRNA(Lys)  (intracellular)
   Genes: BN118_2295

19. L-Leucine:tRNA(Leu) ligase (AMP-forming), EC 6.1.1.4
   H(+) + diphosphate(3-) + AMP + Leu-tRNA(Leu) <-> L-leucine zwitterion + ATP + tRNA(Leu)  (intracellular)
   Genes: BN118_2217

20. L-Threonine:tRNA(Thr) ligase (AMP-forming), EC 6.1.1.3
   H(+) + diphosphate(3-) + AMP + L-threonyl-tRNA(Thr) <-> L-threonine zwitterion + ATP + tRNA(Thr)  (intracellular)
   Genes: BN118_1161

21. L-Tryptophan -tRNA(Trp) ligase (AMP-forming), EC 6.1.1.2
   H(+) + diphosphate(3-) + AMP + L-tryptophyl-tRNA(Trp) <-> ATP + tRNA(Trp) + L-tryptophan zwitterion  (intracellular)
   Genes: BN118_1572

22. L-Tyrosine:tRNA(Tyr) ligase (AMP-forming), EC 6.1.1.1
   H(+) + diphosphate(3-) + AMP + L-tyrosyl-tRNA(Tyr) <-> ATP + L-tyrosine zwitterion + tRNA(Tyr)  (intracellular)
   Genes: BN118_2865

23. L-proline:tRNA(Pro) ligase (AMP-forming), EC 6.1.1.15
   H(+) + diphosphate(3-) + AMP + L-prolyl-tRNA(Pro) <-> L-proline + ATP + tRNA(Pro)  (intracellular)
   Genes: BN118_3614

Genes: BN118_3513, BN118_2831, BN118_1615, BN118_1736, BN118_2388, BN118_2389, BN118_3246, BN118_3660, BN118_0907, BN118_0057, BN118_0058, BN118_0452, BN118_2556, BN118_3721, BN118_1741, BN118_1698, BN118_2295, BN118_2217, BN118_1161, BN118_1572, BN118_2865, BN118_3614, BN118_0147, BN118_0204, BN118_0205, BN118_0206, BN118_0481, BN118_1871

Subsystem: Aminoacyl-tRNA biosynthesis